Metabolic pathways - Syntrophus aciditrophicus (part 3 of 5)
KEGG pathway sat01100
Organism: Syntrophus aciditrophicus (Prokaryotes > Bacteria > Thermodesulfobacteriota > Syntrophus)
Projected from a reference pathway through KEGG orthologs, so not all of it need apply to this organism.

NAD biosynthesis, aspartate => quinolinate => NAD (module M00115, partly present):
(2) Iminoaspartate <=> Quinolinate. Reaction R04292. No gene is listed for this step.
(3) Quinolinate <=> Nicotinate D-ribonucleotide. Nicotinate D-ribonucleotide + Diphosphate + CO2 <=> Quinolinate + 5-Phospho-alpha-D-ribose 1-diphosphate (R03348, EC 2.4.2.19). Catalysed by nicotinate-nucleotide pyrophosphorylase (carboxylating): SYN_02885.
(4) Nicotinate D-ribonucleotide <=> Deamino-NAD+. ATP + Nicotinate D-ribonucleotide <=> Diphosphate + Deamino-NAD+ (R03005, EC 2.7.7.18). Catalysed by nicotinate-nucleotide adenylyltransferase: SYN_02003.
(5) Deamino-NAD+ <=> NAD+. ATP + Deamino-NAD+ + L-Glutamine + H2O <=> AMP + Diphosphate + NAD+ + L-Glutamate (R00257, EC 6.3.5.1). Catalysed by NAD+ synthase (glutamine-hydrolysing): SYN_01307.

Pantothenate biosynthesis, valine/L-aspartate => pantothenate (module M00119, partly present):
(1) L-Valine <=> 3-Methyl-2-oxobutanoic acid. Reaction R01214 (SYN_03154), as in step 5 of module M00019.
(2) 3-Methyl-2-oxobutanoic acid <=> 2-Dehydropantoate. 5,10-Methylenetetrahydrofolate + 3-Methyl-2-oxobutanoic acid + H2O <=> Tetrahydrofolate + 2-Dehydropantoate (R01226, EC 2.1.2.11). Catalysed by 3-methyl-2-oxobutanoate hydroxymethyltransferase: SYN_02773.
(3) 2-Dehydropantoate <=> (R)-Pantoate. Reaction R02472. No gene is listed for this step.
(4) New starting compound: L-Aspartate <=> beta-Alanine. L-Aspartate <=> beta-Alanine + CO2 (R00489, EC 4.1.1.11, 4.1.1.15). Catalysed by aspartate 1-decarboxylase: SYN_00419; glutamate decarboxylase: SYN_00664.
(5) (R)-Pantoate + beta-Alanine <=> Pantothenate. ATP + (R)-Pantoate + beta-Alanine <=> AMP + Diphosphate + Pantothenate (R02473, EC 6.3.2.1). Catalysed by pantoate--beta-alanine ligase: SYN_00420.

Adenine ribonucleotide degradation, AMP => Urate (module M00958, partly present):
(1) AMP <=> IMP. Reaction R00181. No gene is listed for this step.
(2) IMP <=> Inosine. IMP + H2O <=> Inosine + Orthophosphate (R01126, EC 3.1.3.5). Catalysed by 5'/3'-nucleotidase: SYN_01984.
(3) From the substrate of step 1: AMP <=> Adenosine. AMP + H2O <=> Adenosine + Orthophosphate (R00183, EC 3.1.3.5). Catalysed by 5'/3'-nucleotidase: SYN_01984.
(4) Adenosine <=> Inosine. Adenosine + H2O <=> Inosine + Ammonia (R01560, EC 3.5.4.4). Catalysed by purine-nucleoside/S-methyl-5'-thioadenosine phosphorylase / adenosine deaminase: SYN_01799.
(5) Inosine <=> Hypoxanthine. Inosine + Orthophosphate <=> Hypoxanthine + alpha-D-Ribose 1-phosphate (R01863, EC 2.4.2.1). Catalysed by purine-nucleoside/S-methyl-5'-thioadenosine phosphorylase / adenosine deaminase: SYN_01799.
(6) Hypoxanthine <=> Xanthine. Reaction R01768 or R01769. No gene is listed for this step.
(7) Xanthine <=> Urate. Reaction R02103 or R02107. No gene is listed for this step.

Tyrosine biosynthesis, chorismate => HPP => tyrosine (module M00025, partly present):
(1) Chorismate <=> Prephenate (R01715, EC 5.4.99.5). Catalysed by chorismate mutase / prephenate dehydratase: SYN_01299.
(2) Prephenate <=> 3-(4-Hydroxyphenyl)pyruvate. Prephenate + NAD+ <=> 3-(4-Hydroxyphenyl)pyruvate + CO2 + NADH + H+ (R01728, EC 1.3.1.12). Catalysed by prephenate dehydrogenase: SYN_01933.
(3) 3-(4-Hydroxyphenyl)pyruvate <=> L-Tyrosine. L-Tyrosine + 2-Oxoglutarate <=> 3-(4-Hydroxyphenyl)pyruvate + L-Glutamate (R00734, EC 2.6.1.1, 2.6.1.9). Catalysed by aspartate aminotransferase: SYN_00908; histidinol-phosphate aminotransferase: SYN_01164, SYN_01517; aspartate aminotransferase: SYN_02937.

C10-C20 isoprenoid biosynthesis, bacteria (module M00364, partly present):
(1) Dimethylallyl diphosphate + Isopentenyl diphosphate <=> Geranyl diphosphate. Dimethylallyl diphosphate + Isopentenyl diphosphate <=> Diphosphate + Geranyl diphosphate (R01658, EC 2.5.1.1). Catalysed by geranylgeranyl diphosphate synthase, type II: SYN_02457.
(2) Geranyl diphosphate + Isopentenyl diphosphate <=> trans,trans-Farnesyl diphosphate. Geranyl diphosphate + Isopentenyl diphosphate <=> Diphosphate + trans,trans-Farnesyl diphosphate (R02003, EC 2.5.1.10). Catalysed by geranylgeranyl diphosphate synthase, type II: SYN_02457.
(3) trans,trans-Farnesyl diphosphate + Isopentenyl diphosphate <=> Geranylgeranyl diphosphate. trans,trans-Farnesyl diphosphate + Isopentenyl diphosphate <=> Diphosphate + Geranylgeranyl diphosphate (R02061, EC 2.5.1.29). Catalysed by geranylgeranyl diphosphate synthase, type II: SYN_02457.

Adenine ribonucleotide biosynthesis, IMP => ADP,ATP (module M00049, partly present):
(1) IMP <=> N6-(1,2-Dicarboxyethyl)-AMP. GTP + IMP + L-Aspartate <=> GDP + Orthophosphate + N6-(1,2-Dicarboxyethyl)-AMP (R01135, EC 6.3.4.4). Catalysed by adenylosuccinate synthase: SYN_00122.
(2) N6-(1,2-Dicarboxyethyl)-AMP <=> AMP. N6-(1,2-Dicarboxyethyl)-AMP <=> Fumarate + AMP (R01083, EC 4.3.2.2). Catalysed by adenylosuccinate lyase: SYN_00426.
(3) AMP <=> ADP. ATP + AMP <=> 2 ADP (R00127, EC 2.7.4.3). Catalysed by adenylate kinase: SYN_02188, SYN_02538.
(4) ADP <=> ATP. Reaction R00331. No gene is listed for this step.

Pyrimidine ribonucleotide biosynthesis, UMP => UDP/UTP,CDP/CTP (module M00052, partly present):
(1) UMP <=> UDP. ATP + UMP <=> ADP + UDP (R00158, EC 2.7.4.22). Catalysed by uridylate kinase: SYN_00920.
(2) UDP <=> UTP. Reaction R00156. No gene is listed for this step.
(3) UTP <=> CTP. ATP + UTP + Ammonia <=> ADP + Orthophosphate + CTP (R00571, EC 6.3.4.2). Catalysed by CTP synthase: SYN_02922. Alternatively: ATP + UTP + L-Glutamine + H2O <=> ADP + Orthophosphate + CTP + L-Glutamate (R00573, EC 6.3.4.2). Catalysed by CTP synthase: SYN_02922.
(4) CTP <=> CDP. Reaction R00570. No gene is listed for this step.

Isoleucine biosynthesis, pyruvate => 2-oxobutanoate (module M00535, partly present):
(1) Pyruvate <=> (R)-2-Methylmalate. Reaction R07399. No gene is listed for this step.
(2) (R)-2-Methylmalate <=> 2-Methylmaleate. (R)-2-Methylmalate <=> 2-Methylmaleate + H2O (R03896, EC 4.2.1.35). Catalysed by 3-isopropylmalate/(R)-2-methylmalate dehydratase large subunit: SYN_00091; 3-isopropylmalate/(R)-2-methylmalate dehydratase small subunit: SYN_00092.
(3) 2-Methylmaleate <=> D-erythro-3-Methylmalate. 2-Methylmaleate + H2O <=> D-erythro-3-Methylmalate (R03898, EC 4.2.1.35). Catalysed by 3-isopropylmalate/(R)-2-methylmalate dehydratase large subunit: SYN_00091; 3-isopropylmalate/(R)-2-methylmalate dehydratase small subunit: SYN_00092.
(4) D-erythro-3-Methylmalate <=> 2-Oxobutanoate. 2-Oxobutanoate + CO2 + NADH + H+ <=> D-erythro-3-Methylmalate + NAD+ (R00994, EC 1.1.1.85). Catalysed by 3-isopropylmalate dehydrogenase: SYN_00088.

Benzoyl-CoA degradation, benzoyl-CoA => 3-hydroxypimeloyl-CoA (module M00541, partly present):
(1) Benzoyl-CoA => Cyclohexa-1,5-diene-1-carbonyl-CoA. Benzoyl-CoA + Reduced acceptor <=> Cyclohexa-1,5-diene-1-carbonyl-CoA + Acceptor (R10961, EC 1.3.-.-). Catalysed by benzoyl-CoA reductase subunit BamB: SYN_00261.
(2) Cyclohexa-1,5-diene-1-carbonyl-CoA <=> 6-Hydroxycyclohex-1-ene-1-carbonyl-CoA. Cyclohexa-1,5-diene-1-carbonyl-CoA + H2O <=> 6-Hydroxycyclohex-1-ene-1-carbonyl-CoA (R05597, EC 4.2.1.100). Catalysed by cyclohexa-1,5-dienecarbonyl-CoA hydratase: SYN_01653.
(3) 6-Hydroxycyclohex-1-ene-1-carbonyl-CoA <=> 6-Oxocyclohex-1-ene-1-carbonyl-CoA. 6-Hydroxycyclohex-1-ene-1-carbonyl-CoA + NAD+ <=> 6-Oxocyclohex-1-ene-1-carbonyl-CoA + NADH + H+ (R05581, EC 1.1.1.368). Catalysed by 6-hydroxycyclohex-1-ene-1-carbonyl-CoA dehydrogenase: SYN_01655.
(4) 6-Oxocyclohex-1-ene-1-carbonyl-CoA <=> 3-Hydroxypimeloyl-CoA. 6-Oxocyclohex-1-ene-1-carbonyl-CoA + 2 H2O <=> 3-Hydroxypimeloyl-CoA (R05594, EC 3.7.1.21). Catalysed by 6-oxocyclohex-1-ene-carbonyl-CoA hydrolase: SYN_01654.

Fatty acid biosynthesis, initiation (module M00082, partly present):
(1) Acetyl-CoA <=> Malonyl-CoA. Reaction R00742. No gene is listed for this step.
(2) Malonyl-CoA <=> Malonyl-[acyl-carrier protein]. Malonyl-CoA + Acyl-carrier protein <=> CoA + Malonyl-[acyl-carrier protein] (R01626, EC 2.3.1.39). Catalysed by [acyl-carrier-protein] S-malonyltransferase: SYN_01700.
(3) From the substrate of step 1: Acetyl-CoA <=> Acetyl-[acyl-carrier protein]. Reaction R01624. No gene is listed for this step.
(4) Acetyl-[acyl-carrier protein] + Malonyl-[acyl-carrier protein] <=> Acetoacetyl-[acp]. Acetyl-[acyl-carrier protein] + Malonyl-[acyl-carrier protein] <=> Acetoacetyl-[acp] + CO2 + Acyl-carrier protein (R04355, EC 2.3.1.179). Catalysed by 3-oxoacyl-[acyl-carrier-protein] synthase II: SYN_02365, SYN_02566.
* Alternative to steps 3-4: Acetyl-CoA + Malonyl-[acyl-carrier protein] <=> Acetoacetyl-[acp]. Acetyl-CoA + Malonyl-[acyl-carrier protein] <=> Acetoacetyl-[acp] + CoA + CO2 (R10707, EC 2.3.1.180). Catalysed by 3-oxoacyl-[acyl-carrier-protein] synthase III: SYN_01149, SYN_01150, SYN_01698.

Glycogen biosynthesis, glucose-1P => glycogen/starch (module M00854, partly present):
(1) D-Glucose 1-phosphate <=> UDP-glucose. Reaction R00289. No gene is listed for this step.
(2) UDP-glucose <=> Amylose. UDP-glucose + Amylose <=> UDP + Amylose (R00292, EC 2.4.1.11). Catalysed by glycogen phosphorylase/synthase: SYN_00879.
(3) From the substrate of step 1: D-Glucose 1-phosphate <=> ADP-glucose. Reaction R00948. No gene is listed for this step.
(4) ADP-glucose <=> Amylose. ADP-glucose + Amylose <=> ADP + Amylose (R02421, EC 2.4.1.21). Catalysed by starch synthase: SYN_00877.
(5) Amylose <=> Starch (R02110, EC 2.4.1.18). Catalysed by 1,4-alpha-glucan branching enzyme: SYN_02257.

Serine biosynthesis, glycerate-3P => serine (module M00020, partly present):
(1) 3-Phospho-D-glycerate <=> 3-Phosphonooxypyruvate. 3-Phospho-D-glycerate + NAD+ <=> 3-Phosphonooxypyruvate + NADH + H+ (R01513, EC 1.1.1.95). Catalysed by D-3-phosphoglycerate dehydrogenase / 2-oxoglutarate reductase: SYN_00123.
(2) 3-Phosphonooxypyruvate <=> O-Phospho-L-serine. O-Phospho-L-serine + 2-Oxoglutarate <=> 3-Phosphonooxypyruvate + L-Glutamate (R04173, EC 2.6.1.52). Catalysed by phosphoserine aminotransferase: SYN_00124.
(3) O-Phospho-L-serine <=> L-Serine. Reaction R00582. No gene is listed for this step.

GABA (gamma-Aminobutyrate) shunt (module M00027, partly present):
(1) L-Glutamate <=> 4-Aminobutanoate. L-Glutamate <=> 4-Aminobutanoate + CO2 (R00261, EC 4.1.1.15). Catalysed by glutamate decarboxylase: SYN_00664.
(2) 4-Aminobutanoate <=> Succinate semialdehyde. 4-Aminobutanoate + 2-Oxoglutarate <=> Succinate semialdehyde + L-Glutamate (R01648, EC 2.6.1.19). Catalysed by 4-aminobutyrate aminotransferase: SYN_01215.
(3) Succinate semialdehyde <=> Succinate. Reaction R00713 or R00714. No gene is listed for this step.

Methionine degradation (module M00035, partly present):
(1) L-Methionine <=> S-Adenosyl-L-methionine. Orthophosphate + Diphosphate + S-Adenosyl-L-methionine <=> ATP + L-Methionine + H2O (R00177, EC 2.5.1.6). Catalysed by S-adenosylmethionine synthetase: SYN_00253, SYN_00417.
(2) S-Adenosyl-L-methionine <=> S-Adenosyl-L-homocysteine. Reaction R04858. No gene is listed for this step.
(3) S-Adenosyl-L-homocysteine <=> L-Homocysteine. S-Adenosyl-L-homocysteine + H2O <=> Adenosine + L-Homocysteine (R00192, EC 3.13.2.1). Catalysed by adenosylhomocysteinase: SYN_00416.
(4) L-Serine + L-Homocysteine <=> L-Cystathionine. Reaction R01290. No gene is listed for this step.

Polyamine biosynthesis, arginine => agmatine => putrescine => spermidine (module M00133, partly present):
(1) L-Arginine <=> Agmatine. L-Arginine <=> Agmatine + CO2 (R00566, EC 4.1.1.19). Catalysed by arginine decarboxylase: SYN_01184, SYN_01365, SYN_01577.
(2) Agmatine <=> Putrescine. Reaction R01157. No gene is listed for this step.
(3) New starting compound: S-Adenosyl-L-methionine <=> S-Adenosylmethioninamine. Reaction R00178. No gene is listed for this step.
(4) S-Adenosylmethioninamine + Putrescine <=> Spermidine. S-Adenosylmethioninamine + Putrescine <=> 5'-Methylthioadenosine + Spermidine (R01920, EC 2.5.1.16). Catalysed by spermidine synthase: SYN_01347.

Glycogen degradation, glycogen => glucose-6P (module M00855, partly present):
(1) Starch <=> D-Glucose 1-phosphate. Starch + Orthophosphate <=> Amylose + D-Glucose 1-phosphate (R02111, EC 2.4.1.1). Catalysed by glycogen phosphorylase: SYN_00231, SYN_00298, SYN_01331, SYN_02761, SYN_02880; 4-alpha-glucanotransferase: SYN_01069; glycogen phosphorylase/synthase: SYN_00879.
(2) D-Glucose 1-phosphate <=> D-Glucose 6-phosphate (R08639, EC 5.4.2.2). Catalysed by phosphoglucomutase: SYN_01343; phosphomannomutase / phosphoglucomutase: SYN_00938.

Guanine ribonucleotide degradation, GMP => Urate (module M00959, partly present):
(1) GMP <=> Guanosine. GMP + H2O <=> Guanosine + Orthophosphate (R01227, EC 3.1.3.5). Catalysed by 5'/3'-nucleotidase: SYN_01984.
(2) Guanosine <=> Guanine. Guanosine + Orthophosphate <=> Guanine + alpha-D-Ribose 1-phosphate (R02147, EC 2.4.2.1). Catalysed by purine-nucleoside/S-methyl-5'-thioadenosine phosphorylase / adenosine deaminase: SYN_01799.
(3) Guanine <=> Xanthine. Reaction R01676. No gene is listed for this step.
(4) Xanthine <=> Urate. Reaction R02103 or R02107. No gene is listed for this step.

CDP-Abe biosynthesis, Glc-1P => CDP-Abe (module M01030, partly present):
(1) D-Glucose 1-phosphate <=> CDP-glucose. CTP + D-Glucose 1-phosphate <=> Diphosphate + CDP-glucose (R00956, EC 2.7.7.33). Catalysed by glucose-1-phosphate cytidylyltransferase: SYN_02649.
(2) CDP-glucose <=> CDP-4-dehydro-6-deoxy-D-glucose. CDP-glucose <=> CDP-4-dehydro-6-deoxy-D-glucose + H2O (R02426, EC 4.2.1.45). Catalysed by CDP-glucose 4,6-dehydratase: SYN_02648.
(3) CDP-4-dehydro-6-deoxy-D-glucose <=> CDP-4-dehydro-3,6-dideoxy-D-glucose. Reaction R03391 or R03392. No gene is listed for this step.
(4) CDP-4-dehydro-3,6-dideoxy-D-glucose <=> CDP-abequose. Reaction R08711. No gene is listed for this step.

UDP-GalNAcA biosynthesis, UDP-GlcNAc => UDP-GalNAcA (module M01036, partly present):
(1) UDP-N-acetyl-alpha-D-glucosamine <=> UDP-N-acetyl-2-amino-2-deoxy-D-glucuronate. UDP-N-acetyl-alpha-D-glucosamine + 2 NAD+ + H2O <=> UDP-N-acetyl-2-amino-2-deoxy-D-glucuronate + 2 NADH + 2 H+ (R00421, EC 1.1.1.136). Catalysed by UDP-N-acetyl-D-glucosamine/UDP-N-acetyl-D-galactosamine dehydrogenase: SYN_01113.
(2) UDP-N-acetyl-2-amino-2-deoxy-D-glucuronate <=> UDP-N-acetyl-D-galactosaminuronic acid. Reaction R08706. No gene is listed for this step.
(3) From the substrate of step 1: UDP-N-acetyl-alpha-D-glucosamine <=> UDP-N-acetyl-D-galactosamine. Reaction R00418. No gene is listed for this step.
(4) UDP-N-acetyl-D-galactosamine <=> UDP-N-acetyl-D-galactosaminuronic acid. UDP-N-acetyl-D-galactosamine + 2 NAD+ + H2O <=> UDP-N-acetyl-D-galactosaminuronic acid + 2 NADH + 2 H+ (R06894, EC 1.1.1.-). Catalysed by UDP-N-acetyl-D-glucosamine/UDP-N-acetyl-D-galactosamine dehydrogenase: SYN_01113.

Further reactions:
* Acetoacetyl-[acp] <=> (3R)-3-Hydroxybutanoyl-[acyl-carrier protein]. (3R)-3-Hydroxybutanoyl-[acyl-carrier protein] + NADP+ <=> Acetoacetyl-[acp] + NADPH + H+ (R04533, EC 1.1.1.100). Catalysed by 3-oxoacyl-[acyl-carrier protein] reductase: SYN_01680, SYN_01696, SYN_02127.
* (3R)-3-Hydroxybutanoyl-[acyl-carrier protein] <=> But-2-enoyl-[acyl-carrier protein]. (3R)-3-Hydroxybutanoyl-[acyl-carrier protein] <=> But-2-enoyl-[acyl-carrier protein] + H2O (R04428, EC 4.2.1.59). Catalysed by 3-hydroxyacyl-[acyl-carrier protein] dehydratase / trans-2-decenoyl-[acyl-carrier protein] isomerase: SYN_01697; 3-hydroxyacyl-[acyl-carrier-protein] dehydratase: SYN_01695, SYN_03246.
* Butyryl-[acp] + Malonyl-[acyl-carrier protein] <=> 3-Oxohexanoyl-[acp]. Butyryl-[acp] + Malonyl-[acyl-carrier protein] <=> 3-Oxohexanoyl-[acp] + CO2 + Acyl-carrier protein (R04952, EC 2.3.1.179). Catalysed by 3-oxoacyl-[acyl-carrier-protein] synthase II: SYN_02365, SYN_02566.
* 3-Oxohexanoyl-[acp] <=> (3R)-3-Hydroxyhexanoyl-[acyl-carrier protein]. (3R)-3-Hydroxyhexanoyl-[acyl-carrier protein] + NADP+ <=> 3-Oxohexanoyl-[acp] + NADPH + H+ (R04953, EC 1.1.1.100). Catalysed by 3-oxoacyl-[acyl-carrier protein] reductase: SYN_01680, SYN_01696, SYN_02127.
* (3R)-3-Hydroxyhexanoyl-[acyl-carrier protein] <=> trans-Hex-2-enoyl-[acp]. (3R)-3-Hydroxyhexanoyl-[acyl-carrier protein] <=> trans-Hex-2-enoyl-[acp] + H2O (R04954, EC 4.2.1.59). Catalysed by 3-hydroxyacyl-[acyl-carrier protein] dehydratase / trans-2-decenoyl-[acyl-carrier protein] isomerase: SYN_01697; 3-hydroxyacyl-[acyl-carrier-protein] dehydratase: SYN_01695, SYN_03246.
* Hexanoyl-[acp] + Malonyl-[acyl-carrier protein] <=> 3-Oxooctanoyl-[acp]. Hexanoyl-[acp] + Malonyl-[acyl-carrier protein] <=> 3-Oxooctanoyl-[acp] + CO2 + Acyl-carrier protein (R04957, EC 2.3.1.179). Catalysed by 3-oxoacyl-[acyl-carrier-protein] synthase II: SYN_02365, SYN_02566.
* 3-Oxooctanoyl-[acp] <=> (3R)-3-Hydroxyoctanoyl-[acyl-carrier protein]. (3R)-3-Hydroxyoctanoyl-[acyl-carrier protein] + NADP+ <=> 3-Oxooctanoyl-[acp] + NADPH + H+ (R04536, EC 1.1.1.100). Catalysed by 3-oxoacyl-[acyl-carrier protein] reductase: SYN_01680, SYN_01696, SYN_02127.
* (3R)-3-Hydroxyoctanoyl-[acyl-carrier protein] <=> trans-Oct-2-enoyl-[acp]. (3R)-3-Hydroxyoctanoyl-[acyl-carrier protein] <=> trans-Oct-2-enoyl-[acp] + H2O (R04537, EC 4.2.1.59). Catalysed by 3-hydroxyacyl-[acyl-carrier protein] dehydratase / trans-2-decenoyl-[acyl-carrier protein] isomerase: SYN_01697; 3-hydroxyacyl-[acyl-carrier-protein] dehydratase: SYN_01695, SYN_03246.
* Octanoyl-[acp] + Malonyl-[acyl-carrier protein] <=> 3-Oxodecanoyl-[acp]. Octanoyl-[acp] + Malonyl-[acyl-carrier protein] <=> 3-Oxodecanoyl-[acp] + CO2 + Acyl-carrier protein (R04960, EC 2.3.1.179). Catalysed by 3-oxoacyl-[acyl-carrier-protein] synthase II: SYN_02365, SYN_02566.
* 3-Oxodecanoyl-[acp] <=> (3R)-3-Hydroxydecanoyl-[acyl-carrier protein]. (3R)-3-Hydroxydecanoyl-[acyl-carrier protein] + NADP+ <=> 3-Oxodecanoyl-[acp] + NADPH (R04534, EC 1.1.1.100). Catalysed by 3-oxoacyl-[acyl-carrier protein] reductase: SYN_01680, SYN_01696, SYN_02127.
* (3R)-3-Hydroxydecanoyl-[acyl-carrier protein] <=> trans-Dec-2-enoyl-[acp]. (3R)-3-Hydroxydecanoyl-[acyl-carrier protein] <=> trans-Dec-2-enoyl-[acp] + H2O (R04535, EC 4.2.1.59). Catalysed by 3-hydroxyacyl-[acyl-carrier protein] dehydratase / trans-2-decenoyl-[acyl-carrier protein] isomerase: SYN_01697; 3-hydroxyacyl-[acyl-carrier-protein] dehydratase: SYN_01695, SYN_03246.
* Decanoyl-[acp] + Malonyl-[acyl-carrier protein] <=> 3-Oxododecanoyl-[acp]. Decanoyl-[acp] + Malonyl-[acyl-carrier protein] <=> 3-Oxododecanoyl-[acp] + CO2 + Acyl-carrier protein (R04963, EC 2.3.1.179). Catalysed by 3-oxoacyl-[acyl-carrier-protein] synthase II: SYN_02365, SYN_02566.
* 3-Oxododecanoyl-[acp] <=> (3R)-3-Hydroxydodecanoyl-[acyl-carrier protein]. (3R)-3-Hydroxydodecanoyl-[acyl-carrier protein] + NADP+ <=> 3-Oxododecanoyl-[acp] + NADPH + H+ (R04964, EC 1.1.1.100). Catalysed by 3-oxoacyl-[acyl-carrier protein] reductase: SYN_01680, SYN_01696, SYN_02127.
* (3R)-3-Hydroxydodecanoyl-[acyl-carrier protein] <=> trans-Dodec-2-enoyl-[acp]. (3R)-3-Hydroxydodecanoyl-[acyl-carrier protein] <=> trans-Dodec-2-enoyl-[acp] + H2O (R04965, EC 4.2.1.59). Catalysed by 3-hydroxyacyl-[acyl-carrier protein] dehydratase / trans-2-decenoyl-[acyl-carrier protein] isomerase: SYN_01697; 3-hydroxyacyl-[acyl-carrier-protein] dehydratase: SYN_01695, SYN_03246.
* Dodecanoyl-[acyl-carrier protein] + Malonyl-[acyl-carrier protein] <=> 3-Oxotetradecanoyl-[acp]. Dodecanoyl-[acyl-carrier protein] + Malonyl-[acyl-carrier protein] <=> 3-Oxotetradecanoyl-[acp] + CO2 + Acyl-carrier protein (R04726, EC 2.3.1.179). Catalysed by 3-oxoacyl-[acyl-carrier-protein] synthase II: SYN_02365, SYN_02566.
* 3-Oxotetradecanoyl-[acp] <=> (3R)-3-Hydroxytetradecanoyl-[acyl-carrier protein]. (3R)-3-Hydroxytetradecanoyl-[acyl-carrier protein] + NADP+ <=> 3-Oxotetradecanoyl-[acp] + NADPH + H+ (R04566, EC 1.1.1.100). Catalysed by 3-oxoacyl-[acyl-carrier protein] reductase: SYN_01680, SYN_01696, SYN_02127.
* (3R)-3-Hydroxytetradecanoyl-[acyl-carrier protein] <=> trans-Tetradec-2-enoyl-[acp]. (3R)-3-Hydroxytetradecanoyl-[acyl-carrier protein] <=> trans-Tetradec-2-enoyl-[acp] + H2O (R04568, EC 4.2.1.59). Catalysed by 3-hydroxyacyl-[acyl-carrier protein] dehydratase / trans-2-decenoyl-[acyl-carrier protein] isomerase: SYN_01697; 3-hydroxyacyl-[acyl-carrier-protein] dehydratase: SYN_01695, SYN_03246.
* Tetradecanoyl-[acp] + Malonyl-[acyl-carrier protein] <=> 3-Oxohexadecanoyl-[acp]. Tetradecanoyl-[acp] + Malonyl-[acyl-carrier protein] <=> 3-Oxohexadecanoyl-[acp] + CO2 + Acyl-carrier protein (R04968, EC 2.3.1.179). Catalysed by 3-oxoacyl-[acyl-carrier-protein] synthase II: SYN_02365, SYN_02566.
* 3-Oxohexadecanoyl-[acp] <=> (3R)-3-Hydroxypalmitoyl-[acyl-carrier protein]. (3R)-3-Hydroxypalmitoyl-[acyl-carrier protein] + NADP+ <=> 3-Oxohexadecanoyl-[acp] + NADPH + H+ (R04543, EC 1.1.1.100). Catalysed by 3-oxoacyl-[acyl-carrier protein] reductase: SYN_01680, SYN_01696, SYN_02127.
* (3R)-3-Hydroxypalmitoyl-[acyl-carrier protein] <=> trans-Hexadec-2-enoyl-[acp]. (3R)-3-Hydroxypalmitoyl-[acyl-carrier protein] <=> trans-Hexadec-2-enoyl-[acp] + H2O (R04544, EC 4.2.1.59). Catalysed by 3-hydroxyacyl-[acyl-carrier protein] dehydratase / trans-2-decenoyl-[acyl-carrier protein] isomerase: SYN_01697; 3-hydroxyacyl-[acyl-carrier-protein] dehydratase: SYN_01695, SYN_03246.
* Palmitoyl-CoA <=> trans-Hexadec-2-enoyl-CoA. Palmitoyl-CoA + FAD <=> trans-Hexadec-2-enoyl-CoA + FADH2 (R01279, EC 1.3.8.7). Catalysed by acyl-CoA dehydrogenase: SYN_01699, SYN_02128.
* Tetradecanoyl-CoA <=> trans-Tetradec-2-enoyl-CoA. Tetradecanoyl-CoA + FAD <=> trans-Tetradec-2-enoyl-CoA + FADH2 (R03990, EC 1.3.8.7). Catalysed by acyl-CoA dehydrogenase: SYN_01699, SYN_02128.
* Lauroyl-CoA <=> 2-trans-Dodecenoyl-CoA. Lauroyl-CoA + FAD <=> 2-trans-Dodecenoyl-CoA + FADH2 (R03857, EC 1.3.8.7). Catalysed by acyl-CoA dehydrogenase: SYN_01699, SYN_02128.
* Decanoyl-CoA <=> trans-Dec-2-enoyl-CoA. Decanoyl-CoA + FAD <=> trans-Dec-2-enoyl-CoA + FADH2 (R04754, EC 1.3.8.7). Catalysed by acyl-CoA dehydrogenase: SYN_01699, SYN_02128.
* Octanoyl-CoA <=> trans-Oct-2-enoyl-CoA. Octanoyl-CoA + FAD <=> trans-Oct-2-enoyl-CoA + FADH2 (R03777, EC 1.3.8.7). Catalysed by acyl-CoA dehydrogenase: SYN_01699, SYN_02128.
* Hexanoyl-CoA <=> trans-Hex-2-enoyl-CoA. Hexanoyl-CoA + FAD <=> trans-Hex-2-enoyl-CoA + FADH2 (R04751, EC 1.3.8.7). Catalysed by acyl-CoA dehydrogenase: SYN_01699, SYN_02128.
* 3-Oxohexanoyl-CoA <=> Butanoyl-CoA + Acetyl-CoA. Acetyl-CoA + Butanoyl-CoA <=> CoA + 3-Oxohexanoyl-CoA (R01177, EC 2.3.1.9). Catalysed by acetyl-CoA C-acetyltransferase: SYN_01681, SYN_02642.
* Butanoyl-CoA <=> Crotonoyl-CoA. Butanoyl-CoA + FAD <=> FADH2 + Crotonoyl-CoA (R01175, EC 1.3.8.7). Catalysed by acyl-CoA dehydrogenase: SYN_01699, SYN_02128.
* Crotonoyl-CoA <=> (S)-3-Hydroxybutanoyl-CoA. (S)-3-Hydroxybutanoyl-CoA <=> Crotonoyl-CoA + H2O (R03026, EC 4.2.1.150). Catalysed by short-chain-enoyl-CoA hydratase: SYN_01309.
* Acetoacetyl-CoA <=> Acetyl-CoA. 2 Acetyl-CoA <=> CoA + Acetoacetyl-CoA (R00238, EC 2.3.1.9). Catalysed by acetyl-CoA C-acetyltransferase: SYN_01681, SYN_02642.
* (S)-Methylmalonyl-CoA <=> (R)-Methylmalonyl-CoA. (R)-Methylmalonyl-CoA <=> (S)-Methylmalonyl-CoA (R02765, EC 5.1.99.1). Catalysed by methylmalonyl-CoA/ethylmalonyl-CoA epimerase: SYN_00683, SYN_01971, SYN_02418.
* 4-Hydroxybutyryl-CoA <=> Crotonoyl-CoA. 4-Hydroxybutyryl-CoA <=> Crotonoyl-CoA + H2O (R10782, EC 4.2.1.120). Catalysed by 4-hydroxybutyryl-CoA dehydratase / vinylacetyl-CoA-Delta-isomerase: SYN_02445.
* (2S)-Ethylmalonyl-CoA <=> (2R)-Ethylmalonyl-CoA (R09979, EC 5.1.99.1). Catalysed by methylmalonyl-CoA/ethylmalonyl-CoA epimerase: SYN_00683, SYN_01971, SYN_02418.
* 2-Oxoglutarate <=> L-Glutamate. L-Glutamate + NADP+ + H2O <=> 2-Oxoglutarate + Ammonia + NADPH + H+ (R00248, EC 1.4.1.13, 1.4.1.4). Catalysed by glutamate dehydrogenase (NADP+): SYN_02382; glutamate synthase (NADPH) large chain: SYN_01630; glutamate synthase (NADPH) small chain: SYN_00606.
* D-Erythrose 4-phosphate + Glycerone phosphate <=> Sedoheptulose 1,7-bisphosphate. Sedoheptulose 1,7-bisphosphate <=> Glycerone phosphate + D-Erythrose 4-phosphate (R01829, EC 4.1.2.13). Catalysed by fructose-bisphosphate aldolase, class II: SYN_00557, SYN_02954.
* 6-(Hydroxymethyl)-7,8-dihydropterin <=> 6-Hydroxymethyl-7,8-dihydropterin diphosphate. ATP + 6-(Hydroxymethyl)-7,8-dihydropterin <=> AMP + 6-Hydroxymethyl-7,8-dihydropterin diphosphate (R03503, EC 2.7.6.3). Catalysed by 2-amino-4-hydroxy-6-hydroxymethyldihydropteridine diphosphokinase: SYN_02163.
* 6-(Hydroxymethyl)-7,8-dihydropterin <=> Dihydropteroate. 6-(Hydroxymethyl)-7,8-dihydropterin + 4-Aminobenzoate <=> Dihydropteroate + H2O (R03066, EC 2.5.1.15). Catalysed by dihydropteroate synthase: SYN_02778; dihydropteroate synthase type 1: SYN_02578.
* 6-Hydroxymethyl-7,8-dihydropterin diphosphate <=> Dihydropteroate. 6-Hydroxymethyl-7,8-dihydropterin diphosphate + 4-Aminobenzoate <=> Diphosphate + Dihydropteroate (R03067, EC 2.5.1.15). Catalysed by dihydropteroate synthase: SYN_02778; dihydropteroate synthase type 1: SYN_02578.
* Dihydropteroate <=> Dihydrofolate. ATP + Dihydropteroate + L-Glutamate <=> ADP + Orthophosphate + Dihydrofolate (R02237, EC 6.3.2.12, 6.3.2.17). Catalysed by dihydrofolate synthase / folylpolyglutamate synthase: SYN_01606.
* 5'-Methylthioadenosine <=> S-Methyl-5-thio-D-ribose 1-phosphate. 5'-Methylthioadenosine + Orthophosphate <=> Adenine + S-Methyl-5-thio-D-ribose 1-phosphate (R01402, EC 2.4.2.28). Catalysed by purine-nucleoside/S-methyl-5'-thioadenosine phosphorylase / adenosine deaminase: SYN_01799.
* S-Methyl-5-thio-D-ribose 1-phosphate <=> S-Methyl-5-thio-D-ribulose 1-phosphate (R04420, EC 5.3.1.23). Catalysed by methylthioribose-1-phosphate isomerase: SYN_00310.
* Hydroxypyruvate <=> D-Glycerate. D-Glycerate + NAD+ <=> Hydroxypyruvate + NADH + H+ (R01388, EC 1.1.1.26). Catalysed by glyoxylate reductase: SYN_01083.
* D-Glycerate <=> 2-Phospho-D-glycerate. D-Glycerate + ATP <=> 2-Phospho-D-glycerate + ADP (R08572, EC 2.7.1.165). Catalysed by glycerate 2-kinase: SYN_00869.
* alpha-D-Glucose 6-phosphate <=> beta-D-Glucose 6-phosphate (R02739, EC 5.3.1.9). Catalysed by glucose-6-phosphate isomerase: SYN_02950.
* L-Glutamate <=> L-Glutamyl-tRNA(Glu). tRNA(Glu) + L-Glutamate + ATP <=> L-Glutamyl-tRNA(Glu) + Diphosphate + AMP (R05578, EC 6.1.1.17, 6.1.1.24). Catalysed by glutamyl-tRNA synthetase: SYN_02557; nondiscriminating glutamyl-tRNA synthetase: SYN_01399.
* 2-Phosphoglycolate <=> Glycolate. 2-Phosphoglycolate + H2O <=> Glycolate + Orthophosphate (R01334, EC 3.1.3.18). Catalysed by phosphoglycolate phosphatase: SYN_00311, SYN_00933, SYN_02775.
* Glycine <=> Ammonia. Glycine + Tetrahydrofolate + NAD+ <=> 5,10-Methylenetetrahydrofolate + Ammonia + CO2 + NADH + H+ (R01221, EC 1.4.1.27). Catalysed by glycine cleavage system H protein: SYN_01768.
* L-Proline <=> L-Prolyl-[pcp]. L-Proline + Peptidyl-carrier protein + ATP <=> L-Prolyl-[pcp] + AMP + Diphosphate (R06746, EC 6.2.1.53). Catalysed by L-proline---[L-prolyl-carrier protein] ligase: SYN_01145.
* L-Prolyl-[pcp] <=> Pyrrole-2-carbonyl-[pcp]. L-Prolyl-[pcp] + 2 Electron-transferring flavoprotein <=> Pyrrole-2-carbonyl-[pcp] + 2 Reduced electron-transferring flavoprotein (R06747, EC 1.3.8.14). Catalysed by L-prolyl-PCP dehydrogenase: SYN_01146.
* 2-Methoxy-6-all-trans-polyprenyl-1,4-benzoquinol <=> 5-Methoxy-2-methyl-3-(all-trans-polyprenyl)benzene-1,4-diol. S-Adenosyl-L-methionine + 2-Methoxy-6-all-trans-polyprenyl-1,4-benzoquinol <=> S-Adenosyl-L-homocysteine + 5-Methoxy-2-methyl-3-(all-trans-polyprenyl)benzene-1,4-diol (R09737, EC 2.1.1.201). Catalysed by demethylmenaquinone methyltransferase / 2-methoxy-6-polyprenyl-1,4-benzoquinol methylase: SYN_00297.
* Cob(II)yrinate a,c diamide <=> Adenosyl cobyrinate a,c diamide. 2 ATP + 2 Cob(II)yrinate a,c diamide + [Reduced NADPH---hemoprotein reductase] <=> 2 Triphosphate + 2 Adenosyl cobyrinate a,c diamide + [Oxidized NADPH---hemoprotein reductase] (R12184, EC 2.5.1.17). Catalysed by cob(I)alamin adenosyltransferase: SYN_01073.
* Phenylacetic acid <=> Phenylacetyl-CoA. ATP + Phenylacetic acid + CoA <=> AMP + Diphosphate + Phenylacetyl-CoA (R02539, EC 6.2.1.30). Catalysed by phenylacetate-CoA ligase: SYN_01195.
* (3S)-3-Hydroxyadipyl-CoA <=> 3-Oxoadipyl-CoA. (3S)-3-Hydroxyadipyl-CoA + NAD+ <=> 3-Oxoadipyl-CoA + NADH + H+ (R06941, EC 1.1.1.157). Catalysed by 3-hydroxybutyryl-CoA dehydrogenase: SYN_01310.
* (Z)-But-2-ene-1,2,3-tricarboxylate <=> (2S,3R)-3-Hydroxybutane-1,2,3-tricarboxylate. (2S,3R)-3-Hydroxybutane-1,2,3-tricarboxylate <=> (Z)-But-2-ene-1,2,3-tricarboxylate + H2O (R04425, EC 4.2.1.99). Catalysed by aconitate hydratase A / 2-methylisocitrate dehydratase: SYN_01409.
* ADP <=> dADP. dADP + Thioredoxin disulfide + H2O <=> Thioredoxin + ADP (R02017, EC 1.17.4.1). Catalysed by ribonucleoside-diphosphate reductase alpha chain: SYN_01209, SYN_01226.
* GDP <=> dGDP. dGDP + Thioredoxin disulfide + H2O <=> GDP + Thioredoxin (R02019, EC 1.17.4.1). Catalysed by ribonucleoside-diphosphate reductase alpha chain: SYN_01209, SYN_01226.
* CDP <=> dCDP. dCDP + Thioredoxin disulfide + H2O <=> Thioredoxin + CDP (R02024, EC 1.17.4.1). Catalysed by ribonucleoside-diphosphate reductase alpha chain: SYN_01209, SYN_01226.
* UDP <=> dUDP. dUDP + Thioredoxin disulfide + H2O <=> Thioredoxin + UDP (R02018, EC 1.17.4.1). Catalysed by ribonucleoside-diphosphate reductase alpha chain: SYN_01209, SYN_01226.
* L-Leucine <=> 4-Methyl-2-oxopentanoate. L-Leucine + 2-Oxoglutarate <=> 4-Methyl-2-oxopentanoate + L-Glutamate (R01090, EC 2.6.1.42). Catalysed by branched-chain amino acid aminotransferase: SYN_03154.
* 3-Methylbutanoyl-CoA <=> 3-Methylcrotonyl-CoA. 3-Methylbutanoyl-CoA + FAD <=> 3-Methylcrotonyl-CoA + FADH2 (R04095, EC 1.3.8.7). Catalysed by acyl-CoA dehydrogenase: SYN_01699, SYN_02128.
* Oxaloacetate <=> L-Aspartate. L-Aspartate + 2-Oxoglutarate <=> Oxaloacetate + L-Glutamate (R00355, EC 2.6.1.1). Catalysed by aspartate aminotransferase: SYN_00908; aspartate aminotransferase: SYN_02937.
* CO2 <=> Formylmethanofuran. Formylmethanofuran + 2 Oxidized ferredoxin + H2O <=> Methanofuran + 2 Reduced ferredoxin + CO2 + 2 H+ (R03015, EC 1.2.7.12). Catalysed by formylmethanofuran dehydrogenase subunit E: SYN_00638, SYN_03842.
* Coenzyme M 7-mercaptoheptanoylthreonine-phosphate heterodisulfide <=> Coenzyme B + Coenzyme M. Coenzyme B + Coenzyme M + 2 Oxidized ferredoxin <=> Coenzyme M 7-mercaptoheptanoylthreonine-phosphate heterodisulfide + 2 Reduced ferredoxin + 2 H+ (R11931, EC 1.8.7.3). Catalysed by heterodisulfide reductase subunit A2: SYN_00257, SYN_00626, SYN_01645, SYN_02423, SYN_03215.
* Coenzyme M 7-mercaptoheptanoylthreonine-phosphate heterodisulfide <=> Coenzyme B + Coenzyme M. Coenzyme B + Coenzyme M + 2 Coenzyme F420 + 2 Reduced ferredoxin + 2 H+ <=> Coenzyme M 7-mercaptoheptanoylthreonine-phosphate heterodisulfide + 2 Reduced coenzyme F420 + 2 Oxidized ferredoxin (R11928, EC 1.8.98.4). Catalysed by heterodisulfide reductase subunit A2: SYN_00257, SYN_00626, SYN_01645, SYN_02423, SYN_03215.
* Coenzyme M 7-mercaptoheptanoylthreonine-phosphate heterodisulfide <=> Coenzyme B + Coenzyme M. Coenzyme B + Coenzyme M + 2 Reduced ferredoxin + 2 H+ <=> Coenzyme M 7-mercaptoheptanoylthreonine-phosphate heterodisulfide + 2 Oxidized ferredoxin + 2 Hydrogen (R11943, EC 1.8.98.5). Catalysed by heterodisulfide reductase subunit A2: SYN_00257, SYN_00626, SYN_01645, SYN_02423, SYN_03215; F420-non-reducing hydrogenase iron-sulfur subunit: SYN_00256, SYN_00625, SYN_01646, SYN_02424, SYN_03216.
* Coenzyme M 7-mercaptoheptanoylthreonine-phosphate heterodisulfide <=> Coenzyme B + Coenzyme M. Coenzyme B + Coenzyme M + 2 Reduced ferredoxin + 2 CO2 + 2 H+ <=> Coenzyme M 7-mercaptoheptanoylthreonine-phosphate heterodisulfide + 2 Oxidized ferredoxin + 2 Formate (R11944, EC 1.8.98.6). Catalysed by heterodisulfide reductase subunit A2: SYN_00257, SYN_00626, SYN_01645, SYN_02423, SYN_03215; F420-non-reducing hydrogenase iron-sulfur subunit: SYN_00256, SYN_00625, SYN_01646, SYN_02424, SYN_03216.
* N-Acetyl-L-citrulline <=> L-Citrulline. N-Acetyl-L-citrulline + H2O <=> Acetate + L-Citrulline (R09107, EC 3.5.1.16). Catalysed by acetylornithine deacetylase: SYN_00326.
* Anthraniloyl-CoA <=> 2-Methylquinolin-4-ol. Anthraniloyl-CoA + 2 Malonyl-CoA <=> 2-Methylquinolin-4-ol + 3 CO2 + 3 CoA (R12049, EC 2.3.1.-). Catalysed by acyl carrier protein: SYN_01693, SYN_02364, SYN_02564.
